Propanoate metabolism in Brevibacterium linens
Subsystem of KBase model GCF_001606005.1, a genome-scale metabolic model of Brevibacterium linens. It holds 7 reactions and 10 genes.
The model file names no subsystems; reactions are grouped by the subsystem or pathway that their identifiers have in BiGG, VMH, KEGG or MetaCyc, so a group may be only a fragment of its pathway.

1. (2S,3R)-3-hydroxybutane-1,2,3-tricarboxylate pyruvate-lyase (succinate-forming) (rxn00289_c0), EC 4.1.3.30
   Methylisocitrate <=> Pyruvate + Succinate  (cytosol)
   Genes: A2T55_RS05425

2. ATP:propanoate adenylyltransferase (rxn00986_c0), EC 6.2.1.1, 6.2.1.17
   PPi + Propionyladenylate => ATP + Propionate  (cytosol)
   Genes: A2T55_RS03950 and A2T55_RS14305 and A2T55_RS04985 and A2T55_RS00615 and A2T55_RS11070 and A2T55_RS16630

3. Propanoate:CoA ligase (ADP-forming) (rxn00669_c0), EC 6.2.1.13
   ATP + CoA + Propionate <=> ADP + Phosphate + Propionyl-CoA  (cytosol)
   Genes: A2T55_RS03950 and A2T55_RS16630 and A2T55_RS04985 and A2T55_RS00615 and A2T55_RS11070 and A2T55_RS14305

4. propanoyl-CoA:oxaloacetate C-propanoyltransferase (thioester-hydrolysing, 1-carboxyethyl-forming) (rxn00679_c0), EC 2.3.3.5, 4.1.3.31
   H2O + Oxaloacetate + Propionyl-CoA => CoA + H+ + 2-Methylcitrate  (cytosol)
   Genes: A2T55_RS05430

5. 2-Hydroxybutane-1,2,3-tricarboxylate hydro-lyase (rxn03060_c0), EC 4.2.1.79
   2-Methylcitrate <=> H2O + cis-2-Methylaconitate  (cytosol)
   Genes: A2T55_RS05420

6. (2S,3R)-3-Hydroxybutane-1,2,3-tricarboxylate hydro-lyase (rxn03061_c0), EC 4.2.1.99
   Methylisocitrate <=> H2O + cis-2-Methylaconitate  (cytosol)
   Genes: A2T55_RS10450

7. Propionyladenylate:CoA propionyltransferase (rxn00675_c0), EC 6.2.1.1, 6.2.1.17
   CoA + Propionyladenylate => AMP + H+ + Propionyl-CoA  (cytosol)
   Genes: A2T55_RS03950 and A2T55_RS14305 and A2T55_RS04985 and A2T55_RS00615 and A2T55_RS11070 and A2T55_RS16630

Genes: A2T55_RS05430, A2T55_RS05425, A2T55_RS03950, A2T55_RS14305, A2T55_RS04985, A2T55_RS00615, A2T55_RS11070, A2T55_RS16630, A2T55_RS05420, A2T55_RS10450